One subsystem of I49 (AGStecher/OMM12-Resource), a genome-scale metabolic model of Limosilactobacillus reuteri: 13 reactions and 4 genes.

1. 5,10-methylenetetrahydrofolate:NADP+ oxidoreductase, EC 1.5.1.5
   NADP + 5-10-Methylenetetrahydrofolate <=> NADPH + 5-10-Methenyltetrahydrofolate  (cytosol)
   Genes: QQR14512_1

2. 5,10-Methenyltetrahydrofolate 5-hydrolase(decyclizing), EC 3.5.4.9
   H2O + 5-10-Methenyltetrahydrofolate <=> H+ + 10-Formyltetrahydrofolate  (cytosol)
   Genes: QQR14512_1

3. 5,10-Methylenetetrahydrofolate:dUMP C-methyltransferase, EC 2.1.1.45
   5-10-Methylenetetrahydrofolate + dUMP => Dihydrofolate + dTMP  (cytosol)
   Genes: QQR14849_1

4. TMDSf, EC 2.1.1.45
   5-10-Methylenetetrahydrofolate + dUMP + FMNH2 <=> H+ + FMN + Tetrahydrofolate + dTMP  (cytosol)
   Genes: QQR14849_1

5. 5,6,7,8-Tetrahydrofolate:NAD+ oxidoreductase, EC 1.5.1.3, 1.5.1.4
   NAD + Tetrahydrofolate <=> H+ + NADH + Dihydrofolate  (cytosol)
   Genes: QQR14848_1

6. 5,6,7,8-Tetrahydrofolate:NADP+ oxidoreductase, EC 1.5.1.3, 1.5.1.4
   NADP + Tetrahydrofolate <=> H+ + NADPH + Dihydrofolate  (cytosol)
   Genes: QQR14848_1

7. Dihydrofolate:NAD+ oxidoreductase, EC 1.5.1.3, 1.5.1.4
   NAD + Dihydrofolate <=> H+ + NADH + Folate  (cytosol)
   Genes: QQR14848_1

8. Dihydrofolate:NADP+ oxidoreductase, EC 1.5.1.3, 1.5.1.4
   H+ + NADPH + Folate => NADP + Dihydrofolate  (cytosol)
   Genes: QQR14848_1

9. 5,6,7,8-tetrahydrofolate:NADP+ oxidoreductase, EC 1.5.1.3, 1.5.1.4
   2 H+ + 2 NADPH + Folate => 2 NADP + Tetrahydrofolate  (cytosol)
   Genes: QQR14848_1

10. 5,10-Methylenetetrahydrofolate:glycine hydroxymethyltransferase, EC 2.1.2.1
   H2O + Glycine + 5-10-Methylenetetrahydrofolate <=> L-Serine + Tetrahydrofolate  (cytosol)
   Genes: QQR15140_1

11. 5,10-methylenetetrahydromethanopterin:glycine hydroxymethyltransferase, EC 2.1.2.1
   L-Serine + H4MPT => H2O + Glycine + 5,10-Methylenetetrahydromethanopterin  (cytosol)
   Genes: QQR15140_1 Closed in the default model.

12. 5,6,7,8-Tetrahydrofolate:NAD+ oxidoreductase, EC 1.5.1.3, 1.5.1.4
   2 H+ + 2 NADH + Folate => 2 NAD + Tetrahydrofolate  (cytosol)
   Genes: QQR14848_1

13. 5-methyltetrahydropteroyltri-L-glutamate:L-selenohomocysteine Se-methyltransferase, EC 2.1.1.14
   5-Methyltetrahydropteroyltri-L-glutamate + Selenohomocysteine <=> Tetrahydropteroyltri-L-glutamate + Selenomethionine  (cytosol)

Genes: QQR14848_1, QQR15140_1, QQR14512_1, QQR14849_1

Subsystem: N10-formyl-tetrahydrofolate biosynthesis